D-Glutamine and D-glutamate metabolism in Streptococcus equi subsp. equi
Subsystem of 148942.549 (emmamglass/PATHGENN), a genome-scale metabolic model of Streptococcus equi subsp. equi. It holds 3 reactions and 4 genes.
The model file names no subsystems; reactions are grouped by the subsystem or pathway that their identifiers have in BiGG, VMH, KEGG or MetaCyc, so a group may be only a fragment of its pathway.
Identifiers like seq:SZO_03250 are KEGG genes, often of other species, which seem to stand in for this genome's matching genes.

- L-Glutamate ⇌ D-Glutamate in the cytosol. Glutamate Racemase (EC 5.1.1.3), encoded by seq:SZO_03250.
- UDP-N-acetylmuramoyl-L-alanine + D-Glutamate + ATP → UDP-N-acetylmuramoyl-L-alanyl-D-glutamate + ADP + Phosphate + H+ in the cytosol. UDP-N-acetylmuramoyl-L-alanine:D-glutamate ligase(ADP-forming) (EC 6.3.2.9), encoded by seq:SZO_14000.
- ATP + L-Alanine + UDP-MurNAc → ADP + Phosphate + H+ + UDP-N-acetylmuramoyl-L-alanine in the cytosol. UDP-N-acetylmuramate:L-alanine ligase (ADP-forming) (EC 6.3.2.8), encoded by sezo:SeseC_02212 or mfv:Mfer_0336.